One subsystem of AGORA2 Bifidobacterium breve MCC 0121, a genome-scale metabolic model of Bifidobacterium breve MCC 0121, version 2.01: 63 reactions and 5 genes.

1. 10-methyl-3-oxo-undecanoyl-ACPNADP+ oxidoreductase, EC 1.1.1.100
   10-methyl-3-oxo-undecanoyl-ACP + proton + Nicotinamide adenine dinucleotide phosphate - reduced <=> 10-methyl-3-hydroxy-undecanoyl-ACP + Nicotinamide adenine dinucleotide phosphate  (cytosol)
   Genes: BBM0121_RS05655

2. 10-methyl-3-oxo-dodecanoyl-ACPNADP+ oxidoreductase, EC 1.1.1.100
   10-methyl-3-oxo-dodecanoyl-ACP + proton + Nicotinamide adenine dinucleotide phosphate - reduced <=> 10-methyl-3-hydroxy-dodecanoyl-ACP + Nicotinamide adenine dinucleotide phosphate  (cytosol)
   Genes: BBM0121_RS05655

3. 11-methyl-3-oxo-dodecanoyl-ACPNADP+ oxidoreductase, EC 1.1.1.100
   11-methyl-3-oxo-dodecanoyl-ACP + proton + Nicotinamide adenine dinucleotide phosphate - reduced <=> 11-methyl-3-hydroxy-dodecanoyl-ACP + Nicotinamide adenine dinucleotide phosphate  (cytosol)
   Genes: BBM0121_RS05655

4. 12-methyl-3-oxo-tridecanoyl-ACPNADP+ oxidoreductase, EC 1.1.1.100
   12-methyl-3-oxo-tridecanoyl-ACP + proton + Nicotinamide adenine dinucleotide phosphate - reduced <=> 12-methyl-3-hydroxy-tridecanoyl-ACP + Nicotinamide adenine dinucleotide phosphate  (cytosol)
   Genes: BBM0121_RS05655

5. 12-methyl-3-oxo-tetra-decanoyl-ACPNADP+ oxidoreductase, EC 1.1.1.100
   12-methyl-3-oxo-tetra-decanoyl-ACP + proton + Nicotinamide adenine dinucleotide phosphate - reduced <=> 12-methyl-3-hydroxy-tetra-decanoyl-ACP + Nicotinamide adenine dinucleotide phosphate  (cytosol)
   Genes: BBM0121_RS05655

6. 13-methyl-3-oxo-tetra-decanoyl-ACPNADP+ oxidoreductase, EC 1.1.1.100
   13-methyl-3-oxo-tetra-decanoyl-ACP + proton + Nicotinamide adenine dinucleotide phosphate - reduced <=> 13-methyl-3-hydroxy-tetra-decanoyl-ACP + Nicotinamide adenine dinucleotide phosphate  (cytosol)
   Genes: BBM0121_RS05655

7. 14-methyl-3-oxo-pentadecanoyl-ACPNADP+ oxidoreductase, EC 1.1.1.100
   14-methyl-3-oxo-pentadecanoyl-ACP + proton + Nicotinamide adenine dinucleotide phosphate - reduced <=> 14-methyl-3-hydroxy-pentadecanoyl-ACP + Nicotinamide adenine dinucleotide phosphate  (cytosol)
   Genes: BBM0121_RS05655

8. 14-methyl-3-oxo-hexa-decanoyl-ACPNADP+ oxidoreductase, EC 1.1.1.100
   14-methyl-3-oxo-hexa-decanoyl-ACP + proton + Nicotinamide adenine dinucleotide phosphate - reduced <=> 14-methyl-3-hydroxy-hexa-decanoyl-ACP + Nicotinamide adenine dinucleotide phosphate  (cytosol)
   Genes: BBM0121_RS05655

9. 15-methyl-3-oxo-hexa-decanoyl-ACPNADP+ oxidoreductase, EC 1.1.1.100
   15-methyl-3-oxo-hexa-decanoyl-ACP + proton + Nicotinamide adenine dinucleotide phosphate - reduced <=> 15-methyl-3-hydroxy-hexa-decanoyl-ACP + Nicotinamide adenine dinucleotide phosphate  (cytosol)
   Genes: BBM0121_RS05655

10. 4-methyl-3-oxo-pentanoyl-ACPNADP+ oxidoreductase, EC 1.1.1.100
   4-methyl-3-oxo-pentanoyl-ACP + proton + Nicotinamide adenine dinucleotide phosphate - reduced <=> 4-methyl-3-hydroxy-pentanoyl-ACP + Nicotinamide adenine dinucleotide phosphate  (cytosol)
   Genes: BBM0121_RS05655

11. 4-methyl-3-oxo-hexanoyl-ACPNADP+ oxidoreductase, EC 1.1.1.100
   4-methyl-3-oxo-hexanoyl-ACP + proton + Nicotinamide adenine dinucleotide phosphate - reduced <=> 4-methyl-3-hydroxy-hexanoyl-ACP + Nicotinamide adenine dinucleotide phosphate  (cytosol)
   Genes: BBM0121_RS05655

12. 5-methyl-3-oxo-hexanoyl-ACPNADP+ oxidoreductase, EC 1.1.1.100
   5-methyl-3-oxo-hexanoyl-ACP + proton + Nicotinamide adenine dinucleotide phosphate - reduced <=> 5-methyl-3-hydroxy-hexanoyl-ACP + Nicotinamide adenine dinucleotide phosphate  (cytosol)
   Genes: BBM0121_RS05655

13. 6-methyl-3-oxo-heptanoyl-ACPNADP+ oxidoreductase, EC 1.1.1.100
   6-methyl-3-oxo-heptanoyl-ACP + proton + Nicotinamide adenine dinucleotide phosphate - reduced <=> 6-methyl-3-hydroxy-heptanoyl-ACP + Nicotinamide adenine dinucleotide phosphate  (cytosol)
   Genes: BBM0121_RS05655

14. 6-methyl-3-oxo-octanoyl-ACPNADP+ oxidoreductase, EC 1.1.1.100
   6-methyl-3-oxo-octanoyl-ACP + proton + Nicotinamide adenine dinucleotide phosphate - reduced <=> 6-methyl-3-hydroxy-octanoyl-ACP + Nicotinamide adenine dinucleotide phosphate  (cytosol)
   Genes: BBM0121_RS05655

15. 7-methyl-3-oxo-octanoyl-ACPNADP+ oxidoreductase, EC 1.1.1.100
   7-methyl-3-oxo-octanoyl-ACP + proton + Nicotinamide adenine dinucleotide phosphate - reduced <=> 7-methyl-3-hydroxy-octanoyl-ACP + Nicotinamide adenine dinucleotide phosphate  (cytosol)
   Genes: BBM0121_RS05655

16. 8-methyl-3-oxo-decanoyl-ACPNADP+ oxidoreductase, EC 1.1.1.100
   8-methyl-3-oxo-decanoyl-ACP + proton + Nicotinamide adenine dinucleotide phosphate - reduced <=> 8-methyl-3-hydroxy-decanoyl-ACP + Nicotinamide adenine dinucleotide phosphate  (cytosol)
   Genes: BBM0121_RS05655

17. 8-methyl-3-oxo-nonanoyl-ACPNADP+ oxidoreductase, EC 1.1.1.100
   8-methyl-3-oxo-nonanoyl-ACP + proton + Nicotinamide adenine dinucleotide phosphate - reduced <=> 8-methyl-3-hydroxy-nonanoyl-ACP + Nicotinamide adenine dinucleotide phosphate  (cytosol)
   Genes: BBM0121_RS05655

18. 9-methyl-3-oxo-decanoyl-ACPNADP+ oxidoreductase, EC 1.1.1.100
   9-methyl-3-oxo-decanoyl-ACP + proton + Nicotinamide adenine dinucleotide phosphate - reduced <=> 9-methyl-3-hydroxy-decanoyl-ACP + Nicotinamide adenine dinucleotide phosphate  (cytosol)
   Genes: BBM0121_RS05655

19. Fatty-Acid- Coenzyme A Ligase (Tetradecanoate), EC 6.2.1.3
   ATP + Coenzyme A + tetradecanoate (n-C14:0) => AMP + Diphosphate + Tetradecanoyl-CoA (n-C14:0CoA)  (cytosol)
   Genes: BBM0121_RS08965 or BBM0121_RS09425 or BBM0121_RS10110 or BBM0121_RS04090

20. C160 Fatty Acid Activation, EC 6.2.1.3
   ATP + Coenzyme A + Hexadecanoate (n-C16:0) => AMP + Palmitoyl-CoA (n-C16:0CoA) + Diphosphate  (cytosol)
   Genes: BBM0121_RS08965 or BBM0121_RS04090 or BBM0121_RS10110 or BBM0121_RS09425

21. Fatty-Acid- Coenzyme A Ligase (Hexadecenoate)
   ATP + Coenzyme A + Hexadecenoate (n-C16:1) <=> AMP + Hexadecenoyl-CoA (n-C16:1CoA) + Diphosphate  (cytosol)
   Genes: BBM0121_RS08965 or BBM0121_RS04090 or BBM0121_RS10110 or BBM0121_RS09425

22. C180 Fatty Acid Activation, EC 6.2.1.3
   ATP + Coenzyme A + octadecanoate (n-C18:0) => AMP + Diphosphate + Stearoyl-CoA (n-C18:0CoA)  (cytosol)
   Genes: BBM0121_RS08965 or BBM0121_RS04090 or BBM0121_RS09425 or BBM0121_RS10110

23. C181 Fatty Acid Activation, EC 6.2.1.3
   ATP + Coenzyme A + octadecenoate (n-C18:1) => AMP + Octadecenoyl-CoA (n-C18:1CoA) + Diphosphate  (cytosol)
   Genes: BBM0121_RS10110 or BBM0121_RS09425 or BBM0121_RS04090 or BBM0121_RS08965

24. fatty-acid--CoA ligase (ANTEISO15), EC 6.2.1.3
   ATP + Coenzyme A + Fatty acid (Anteiso-C15:0) <=> fa4coa,Anteiso-C15:0 CoA Anteisopentadecanoyl-CoA + AMP + Diphosphate  (cytosol)
   Genes: BBM0121_RS09425 or BBM0121_RS10110 or BBM0121_RS04090 or BBM0121_RS08965

25. fatty-acid--CoA ligase (ISO14), EC 6.2.1.3
   ATP + Coenzyme A + Fatty acid (Iso-C14:0) <=> AMP + fa1coa,Iso-C14:0 CoA Isotetradecanoyl-CoA + Diphosphate  (cytosol)
   Genes: BBM0121_RS09425 or BBM0121_RS10110 or BBM0121_RS04090 or BBM0121_RS08965

26. fatty-acid--CoA ligase (ISO15), EC 6.2.1.3
   ATP + Coenzyme A + Fatty acid (Iso-C15:0) <=> AMP + fa3coa,Iso-C15:0 CoA Isopentadecanoyl-CoA + Diphosphate  (cytosol)
   Genes: BBM0121_RS08965 or BBM0121_RS04090 or BBM0121_RS10110 or BBM0121_RS09425

27. fatty-acid--CoA ligase (ISO16), EC 6.2.1.3
   ATP + Coenzyme A + Fatty acid (iso-C16:0) <=> AMP + fa6coa,Iso-C16:0 CoA Isohexadecanoyl-CoA + Diphosphate  (cytosol)
   Genes: BBM0121_RS08965 or BBM0121_RS04090 or BBM0121_RS09425 or BBM0121_RS10110

28. b-ketoacyl synthetase (Iso-C17:0), EC 2.3.1.41
   17 proton + Isovaleryl-CoA + 6 Malonyl-CoA + 12 Nicotinamide adenine dinucleotide phosphate - reduced => 6 Carbon dioxide + 7 Coenzyme A + Fatty acid (Iso-C17:0) + 5 Water + 12 Nicotinamide adenine dinucleotide phosphate  (cytosol)

29. fatty-acid--CoA ligase (ISO17), EC 6.2.1.3
   ATP + Coenzyme A + Fatty acid (Iso-C17:0) <=> AMP + fa11coa, Iso-C17:0 CoA Isoheptadecanoyl-CoA + Diphosphate  (cytosol)
   Genes: BBM0121_RS08965 or BBM0121_RS10110 or BBM0121_RS09425 or BBM0121_RS04090

30. b-ketoacyl synthetase (Anteiso-C17:0), EC 2.3.1.41
   2-methylbutanoyl-CoA(4-) + 17 proton + 6 Malonyl-CoA + 12 Nicotinamide adenine dinucleotide phosphate - reduced => 6 Carbon dioxide + 7 Coenzyme A + Fatty acid (Anteiso-C17:0) + 5 Water + 12 Nicotinamide adenine dinucleotide phosphate  (cytosol)

31. fatty-acid--CoA ligase (ANTEISO17), EC 6.2.1.3
   ATP + Coenzyme A + Fatty acid (Anteiso-C17:0) <=> fa12coa,Anteiso-C17:0 CoA Anteisoheptadecanoyl-CoA + AMP + Diphosphate  (cytosol)
   Genes: BBM0121_RS10110 or BBM0121_RS09425 or BBM0121_RS04090 or BBM0121_RS08965

32. beta-ketoacyl-ACP synthase, EC 2.3.1.41
   Acetyl-ACP + proton + Malonyl-[acyl-carrier protein] => acyl carrier protein + Acetoacetyl-ACP + Carbon dioxide  (cytosol)

33. 3-oxoacyl-[acyl-carrier-protein] reductase (n-C4:0), EC 1.1.1.100
   Acetoacetyl-ACP + proton + Nicotinamide adenine dinucleotide phosphate - reduced <=> (3R)-3-Hydroxyacyl-[acyl-carrier protein] + Nicotinamide adenine dinucleotide phosphate  (cytosol)
   Genes: BBM0121_RS05655

34. 3-hydroxyacyl-[acyl-carrier-protein] dehydratase (n-C4:0), EC 4.2.1.59
   (3R)-3-Hydroxyacyl-[acyl-carrier protein] => But-2-enoyl-[acyl-carrier protein] + Water  (cytosol)

35. enoyl-[acyl-carrier-protein] reductase (NADH) (n-C4:0), EC 1.3.1.9
   But-2-enoyl-[acyl-carrier protein] + proton + Nicotinamide adenine dinucleotide - reduced => Butyryl-ACP (n-C4:0ACP) + Nicotinamide adenine dinucleotide  (cytosol)

36. 3-oxoacyl-[acyl-carrier-protein] synthase (n-C6:0), EC 2.3.1.41
   Butyryl-ACP (n-C4:0ACP) + proton + Malonyl-[acyl-carrier protein] => 3-Oxohexanoyl-[acyl-carrier protein] + acyl carrier protein + Carbon dioxide  (cytosol)

37. 3-oxoacyl-[acyl-carrier-protein] reductase (n-C6:0), EC 1.1.1.100
   3-Oxohexanoyl-[acyl-carrier protein] + proton + Nicotinamide adenine dinucleotide phosphate - reduced <=> (R)-3-Hydroxyhexanoyl-[acyl-carrier protein] + Nicotinamide adenine dinucleotide phosphate  (cytosol)
   Genes: BBM0121_RS05655

38. 3-hydroxyacyl-[acyl-carrier-protein] dehydratase (n-C6:0), EC 4.2.1.59
   (R)-3-Hydroxyhexanoyl-[acyl-carrier protein] => Water + trans-Hex-2-enoyl-[acyl-carrier protein]  (cytosol)

39. enoyl-[acyl-carrier-protein] reductase (NADH) (n-C6:0), EC 1.3.1.9
   proton + Nicotinamide adenine dinucleotide - reduced + trans-Hex-2-enoyl-[acyl-carrier protein] => Hexanoyl-ACP (n-C6:0ACP) + Nicotinamide adenine dinucleotide  (cytosol)

40. 3-oxoacyl-[acyl-carrier-protein] synthase (n-C8:0), EC 2.3.1.41
   proton + Hexanoyl-ACP (n-C6:0ACP) + Malonyl-[acyl-carrier protein] => 3-Oxooctanoyl-[acyl-carrier protein] + acyl carrier protein + Carbon dioxide  (cytosol)

41. 3-oxoacyl-[acyl-carrier-protein] reductase (n-C8:0), EC 1.1.1.100
   3-Oxooctanoyl-[acyl-carrier protein] + proton + Nicotinamide adenine dinucleotide phosphate - reduced <=> (R)-3-Hydroxyoctanoyl-[acyl-carrier protein] + Nicotinamide adenine dinucleotide phosphate  (cytosol)
   Genes: BBM0121_RS05655

42. 3-hydroxyacyl-[acyl-carrier-protein] dehydratase (n-C8:0), EC 4.2.1.59
   (R)-3-Hydroxyoctanoyl-[acyl-carrier protein] => Water + trans-Oct-2-enoyl-[acyl-carrier protein]  (cytosol)

43. enoyl-[acyl-carrier-protein] reductase (NADH) (n-C8:0), EC 1.3.1.9
   proton + Nicotinamide adenine dinucleotide - reduced + trans-Oct-2-enoyl-[acyl-carrier protein] => Nicotinamide adenine dinucleotide + Octanoyl-ACP (n-C8:0ACP)  (cytosol)

44. 3-oxoacyl-[acyl-carrier-protein] synthase (n-C10:0), EC 2.3.1.41
   proton + Malonyl-[acyl-carrier protein] + Octanoyl-ACP (n-C8:0ACP) => 3-Oxodecanoyl-[acyl-carrier protein] + acyl carrier protein + Carbon dioxide  (cytosol)

45. 3-oxoacyl-[acyl-carrier-protein] reductase (n-C10:0), EC 1.1.1.100
   3-Oxodecanoyl-[acyl-carrier protein] + proton + Nicotinamide adenine dinucleotide phosphate - reduced <=> (R)-3-Hydroxydecanoyl-[acyl-carrier protein] + Nicotinamide adenine dinucleotide phosphate  (cytosol)
   Genes: BBM0121_RS05655

46. 3-hydroxyacyl-[acyl-carrier-protein] dehydratase (n-C10:0), EC 4.2.1.59
   (R)-3-Hydroxydecanoyl-[acyl-carrier protein] => Water + trans-Dec-2-enoyl-[acyl-carrier protein]  (cytosol)

47. enoyl-[acyl-carrier-protein] reductase (NADH) (n-C10:0), EC 1.3.1.9
   proton + Nicotinamide adenine dinucleotide - reduced + trans-Dec-2-enoyl-[acyl-carrier protein] => Decanoyl-ACP (n-C10:0ACP) + Nicotinamide adenine dinucleotide  (cytosol)

48. 3-oxoacyl-[acyl-carrier-protein] synthase (n-C12:0), EC 2.3.1.41
   Decanoyl-ACP (n-C10:0ACP) + proton + Malonyl-[acyl-carrier protein] => 3-Oxododecanoyl-[acyl-carrier protein] + acyl carrier protein + Carbon dioxide  (cytosol)

49. 3-oxoacyl-[acyl-carrier-protein] reductase (n-C12:0), EC 1.1.1.100
   3-Oxododecanoyl-[acyl-carrier protein] + proton + Nicotinamide adenine dinucleotide phosphate - reduced <=> (R)-3-Hydroxydodecanoyl-[acyl-carrier protein] + Nicotinamide adenine dinucleotide phosphate  (cytosol)
   Genes: BBM0121_RS05655

50. 3-hydroxyacyl-[acyl-carrier-protein] dehydratase (n-C12:0), EC 4.2.1.59
   (R)-3-Hydroxydodecanoyl-[acyl-carrier protein] => Water + trans-Dodec-2-enoyl-[acyl-carrier protein]  (cytosol)

51. enoyl-[acyl-carrier-protein] reductase (NADH) (n-C12:0), EC 1.3.1.9
   proton + Nicotinamide adenine dinucleotide - reduced + trans-Dodec-2-enoyl-[acyl-carrier protein] => Dodecanoyl-ACP (n-C12:0ACP) + Nicotinamide adenine dinucleotide  (cytosol)

52. 3-oxoacyl-[acyl-carrier-protein] synthase (n-C14:0), EC 2.3.1.41
   Dodecanoyl-ACP (n-C12:0ACP) + proton + Malonyl-[acyl-carrier protein] => 3-Oxotetradecanoyl-[acyl-carrier protein] + acyl carrier protein + Carbon dioxide  (cytosol)

53. 3-oxoacyl-[acyl-carrier-protein] reductase (n-C14:0), EC 1.1.1.100
   3-Oxotetradecanoyl-[acyl-carrier protein] + proton + Nicotinamide adenine dinucleotide phosphate - reduced <=> (R)-3-Hydroxytetradecanoyl-[acyl-carrier protein] + Nicotinamide adenine dinucleotide phosphate  (cytosol)
   Genes: BBM0121_RS05655

54. 3-hydroxyacyl-[acyl-carrier-protein] dehydratase (n-C14:0), EC 4.2.1.59
   (R)-3-Hydroxytetradecanoyl-[acyl-carrier protein] => Water + trans-Tetradec-2-enoyl-[acyl-carrier protein]  (cytosol)

55. enoyl-[acyl-carrier-protein] reductase (NADH) (n-C14:0), EC 1.3.1.9
   proton + Nicotinamide adenine dinucleotide - reduced + trans-Tetradec-2-enoyl-[acyl-carrier protein] => Myristoyl-ACP (n-C14:0ACP) + Nicotinamide adenine dinucleotide  (cytosol)

56. 3-oxoacyl-[acyl-carrier-protein] synthase (n-C16:0), EC 2.3.1.41
   proton + Malonyl-[acyl-carrier protein] + Myristoyl-ACP (n-C14:0ACP) => 3-Oxohexadecanoyl-[acyl-carrier protein] + acyl carrier protein + Carbon dioxide  (cytosol)

57. 3-oxoacyl-[acyl-carrier-protein] reductase (n-C16:0), EC 1.1.1.100
   3-Oxohexadecanoyl-[acyl-carrier protein] + proton + Nicotinamide adenine dinucleotide phosphate - reduced <=> R-3-hydroxypalmitoyl-[acyl-carrier protein] + Nicotinamide adenine dinucleotide phosphate  (cytosol)
   Genes: BBM0121_RS05655

58. 3-hydroxyacyl-[acyl-carrier-protein] dehydratase (n-C16:0), EC 4.2.1.59
   R-3-hydroxypalmitoyl-[acyl-carrier protein] => Water + trans-Hexadec-2-enoyl-[acyl-carrier protein]  (cytosol)

59. enoyl-[acyl-carrier-protein] reductase (NADH) (n-C16:0), EC 1.3.1.9
   proton + Nicotinamide adenine dinucleotide - reduced + trans-Hexadec-2-enoyl-[acyl-carrier protein] => Nicotinamide adenine dinucleotide + Palmitoyl-ACP (n-C16:0ACP)  (cytosol)

60. 3-oxoacyl-[acyl-carrier-protein] synthase (n-C18:0), EC 2.3.1.41
   proton + Malonyl-[acyl-carrier protein] + Palmitoyl-ACP (n-C16:0ACP) => 3-Oxooctadecanoyl-[acyl-carrier protein] + acyl carrier protein + Carbon dioxide  (cytosol)

61. 3-oxoacyl-[acyl-carrier-protein] reductase (n-C18:0), EC 1.1.1.100
   3-Oxooctadecanoyl-[acyl-carrier protein] + proton + Nicotinamide adenine dinucleotide phosphate - reduced <=> (R)-3-Hydroxyoctadecanoyl-[acyl-carrier protein] + Nicotinamide adenine dinucleotide phosphate  (cytosol)
   Genes: BBM0121_RS05655

62. 3-hydroxyacyl-[acyl-carrier-protein] dehydratase (n-C18:0), EC 4.2.1.59
   (R)-3-Hydroxyoctadecanoyl-[acyl-carrier protein] => Water + trans-octadec-2-enoyl-[acyl-carrier protein]  (cytosol)

63. enoyl-[acyl-carrier-protein] reductase (NADH) (n-C18:0), EC 1.3.1.9
   proton + Nicotinamide adenine dinucleotide - reduced + trans-octadec-2-enoyl-[acyl-carrier protein] => Nicotinamide adenine dinucleotide + Octadecanoyl-ACP (n-C18:0ACP)  (cytosol)

Subsystem: Fatty acid synthesis